645464.3 (emmamglass/PATHGENN): Porphyrin and chlorophyll metabolism
Organism: Campylobacter jejuni subsp. jejuni M1
14 reactions and 17 genes.
The model file names no subsystems; reactions are grouped by the subsystem or pathway that their identifiers have in BiGG, VMH, KEGG or MetaCyc, so a group may be only a fragment of its pathway.
Gene identifiers with a prefix, such as fpa:FPR_29210, appear to be sequence matches in KEGG and can belong to other species.

- S-Adenosyl-L-methionine + Cobalt-precorrin 5B ⇌ S-Adenosyl-homocysteine + Cobalt-precorrin 6 + H+ in the cytosol. S-Adenosyl-L-Methionine:Cobalt-Precorrin-5B (C1)-Methyltransferase (EC 2.1.1.195), encoded by fpa:FPR_29210 or fpr:FP2_02770 or pth:PTH_0951.
- Precorrin 4 + S-Adenosyl-L-methionine ⇌ Precorrin 5 + S-Adenosyl-homocysteine + H+ in the cytosol. S-adenosyl-L-methionine:precorrin-4 C11 methyltransferase (EC 2.1.1.133), encoded by tme:Tmel_0702.
- Cobalt-precorrin 4 + S-Adenosyl-L-methionine ⇌ Cobalt-precorrin 5 + S-Adenosyl-homocysteine in the cytosol. Precorrin-4 C11-Methyltransferase (EC 2.1.1.133), encoded by tme:Tmel_0702.
- Co2+ + Sirohydrochlorin ⇌ Cobalt-precorrin 2 + 2 H+ in the cytosol. Anaerobic Cobalt Chelatase (EC 4.99.1.3), encoded by kal:KALB_1452.
- UroporphyrinogenI + 4 H+ → CoproporphyrinogenI + 4 CO2 in the cytosol. RXN-10642 (EC 4.1.1.37), encoded by cju:C8J_1186.
- 4 Fe2+ + O2 + 4 H+ ⇌ 4 fe3 + 2 H2O in the cytosol. Ferroxidase, Iron Ii:Oxygen Oxidoreductase (EC 1.16.3.1), encoded by msd:MYSTI_00116 or saci:Sinac_7157.
- L-Glutamate1-semialdehyde ⇌ 5-Aminolevulinate in the cytosol. (S)-4-Amino-5-oxopentanoate 4,5-aminomutase (EC 5.4.3.8), encoded by cju:C8J_0800.
- 2 5-Aminolevulinate → 2 H2O + H+ + Porphobilinogen in the cytosol. 5-Aminolevulinate hydro-lyase(adding 5-aminolevulinate and (EC 4.2.1.24), encoded by cjm:CJM1_0968.
- 4 Porphobilinogen + H2O → 4 NH3 + Hydroxymethylbilane in the cytosol. (4-[2-carboxyethyl]-3-[carboxymethyl]pyrrol-2-yl)methyltransferase (hydrolysing) (EC 2.5.1.61, 4.3.1.8), encoded by cju:C8J_0506.
- Hydroxymethylbilane ⇌ UroporphyrinogenIII + H2O in the cytosol. Hydroxymethylbilane hydro-lyase(cyclizing) (EC 4.2.1.75), encoded by cjm:CJM1_1057.
- 4 H+ + UroporphyrinogenIII → 4 CO2 + CoproporphyrinogenIII in the cytosol. Uroporphyrinogen Iii Decarboxylase (EC 4.1.1.37), encoded by cju:C8J_1186.
- CoproporphyrinogenIII + 2 S-Adenosyl-L-methionine ⇌ ProtoporphyrinogenIX + 2 5'-Deoxyadenosine + 2 CO2 + 2 L-Methionine in the cytosol. Coproporphyrinogen-Iii:S-Adenosyl-L-Methionine Oxidoreductase(Decarboxylating) (EC 1.3.98.3, 1.3.99.22), encoded by cjm:CJM1_0965 or ccoh:SAMEA4530647_0698 or ccf:YSQ_02505.
- Protoporphyrin + Fe2+ ⇌ Heme + 2 H+ in the cytosol. FCLT (EC 4.99.1.1), encoded by cju:C8J_0467.
- Mg + H2O + ATP + Protoporphyrin ⇌ Mg-protoporphyrin IX + ADP + Phosphate + 3 H+ in the cytosol. Magnesium-protoporphyrin IX chelatase (EC 6.6.1.1), encoded by psyt:DSAG12_03498.